AGORA2 Clostridioides difficile 2007855: genome-scale metabolic model of Clostridioides difficile 2007855 (version 2.01)
AGORA2 reconstructs the metabolism of human-associated microbes: drafts from KBase/ModelSEED refined with the DEMETER pipeline (Heinken et al. 2023, PMID 36658342).

The model has 1368 reactions, 1179 metabolites and 910 genes. Metabolites by compartment: cytosol 1012, extracellular space 167.

Subsystems (reactions, genes):
- Exchange/demand reaction: 185, 107
- Transport, extracellular: 180, 203
- Glycerophospholipid metabolism: 165, 21
- Fatty acid synthesis: 109, 8
- Cell wall biosynthesis: 60, 25
- Nucleotide interconversion: 53, 31
- Glycolysis/gluconeogenesis: 35, 43
- Valine, leucine, and isoleucine metabolism: 33, 16
- Vitamin B12 metabolism: 30, 22
- Folate metabolism: 24, 24
- Arginine and proline metabolism: 19, 30
- Ubiquinone and other terpenoid-quinone biosynthesis: 18, 0
- Citric acid cycle: 18, 13
- Pyruvate metabolism: 18, 25
- Peptide metabolism: 18, 7
- Butanoate metabolism: 17, 21
- Glycine, serine, alanine, and threonine metabolism: 17, 20
- Phenylalanine metabolism: 16, 16
- Methionine and cysteine metabolism: 15, 19
- NAD metabolism: 15, 12
- Pyrimidine catabolism: 15, 12
- Pentose phosphate pathway: 15, 20
- Terpenoid backbone biosynthesis: 14, 8
- Aminosugar metabolism: 12, 12
- Alanine and aspartate metabolism: 12, 13
- Thiamine metabolism: 12, 19
- Vitamin B2 metabolism: 12, 9
- Histidine metabolism: 12, 12
- Starch and sucrose metabolism: 12, 16
- Purine catabolism: 11, 16
- CoA synthesis: 11, 10
- Purine synthesis: 11, 11
- Reactions with no subsystem: 11, 12
- Glyoxylate and dicarboxylate metabolism: 10, 8
- Lysine metabolism: 9, 11
- Pyrimidine synthesis: 9, 16
- Fructose and mannose metabolism: 9, 11
- Tyrosine metabolism: 8, 10
- Propanoate metabolism: 8, 6
- Glutamate metabolism: 8, 7
- Fatty acid oxidation: 8, 6
- Pentose and glucuronate interconversions: 7, 9
- Tryptophan metabolism: 7, 3
- Urea cycle: 7, 5
- Heme synthesis: 7, 4
- Glutathione metabolism: 6, 8
- Galactose metabolism: 6, 10
- Vitamin B6 metabolism: 5, 3
- Stickland reaction: 5, 0
- Nucleotide salvage pathway: 4, 5
- Drug metabolism: 4, 3
- Cholesterol metabolism: 4, 4
- Beta-alanine metabolism: 3, 1
- Plant polysaccharide degradation: 3, 1
- Biotin metabolism: 2, 4
- Sulfur metabolism: 2, 4
- Nucleotide sugar metabolism: 2, 2
- tRNA Charging: 2, 1
- Biosynthesis of siderophore group nonribosomal peptides: 2, 2
- Benzoate degradation: 2, 2
- Nitrogen metabolism: 2, 2
- ROS detoxification: 2, 4
- Phosphonate and phosphinate metabolism: 1, 1
- Tetrahydrobiopterin metabolism: 1, 1
- Miscellaneous: 1, 1
- Naphthalene degradation: 1, 1
- Oxidative phosphorylation: 1, 1
- Lipoate metabolism: 1, 3
- Selenoamino acid metabolism: 1, 1
- Lipopolysaccharide biosynthesis: 1, 1
- Others: 1, 1
- Unassigned: 1, 1